One subsystem of Ectocarpus_Saccharina_orthofinder (natJimenez/eukaryo_methods), a genome-scale metabolic model of an organism or community that the file does not name: 5 reactions and 6 genes.

- acetyl-CoA + 3-methyl-2-oxobutanoate + H2O → H+ + (2S)-2-isopropylmalate + CoA in the cytosol. 2-isopropylmalate synthase, encoded by CBN73999.1.
- 2-isopropylmaleate + H2O ⇌ (2S)-2-isopropylmalate in the cytosol. 3-isopropylmalate dehydratase, encoded by (CBJ27408.1) or (CBN77769.1) or (CBJ27408.1 and CBN77769.1).
- (2R,3S)-3-isopropylmalate + NAD+ ⇌ (2S)-2-isopropyl-3-oxosuccinate + H+ + NADH in the cytosol. 3-isopropylmalate dehydrogenase, encoded by CBJ48759.1.
- 3-methylbutanol + NAD+ ⇌ NADH + H+ + 3-methylbutanal in the cytosol. alcohol dehydrogenase (NAD), encoded by (CBN80045.1) or (CBJ48774.1).
- (2R,3S)-3-isopropylmalate ⇌ H2O + 2-isopropylmaleate in the cytosol. 3-isopropylmalate dehydratase, encoded by (CBJ27408.1) or (CBN77769.1).

Genes: CBN73999.1, CBJ48759.1, CBJ27408.1, CBN77769.1, CBN80045.1, CBJ48774.1

Subsystem: 3-methylbutanol biosynthesis (engineered)